Terpenoid backbone biosynthesis in Bacteroides fragilis 3 1 12
Subsystem of AGORA2 Bacteroides fragilis 3 1 12, a genome-scale metabolic model of Bacteroides fragilis 3 1 12, version 2.01. It holds 12 reactions and 8 genes.

reaction | equation | compartment | EC | gene rule | PMID
DXPS: 1-deoxy-D-xylulose 5-phosphate synthase | Glyceraldehyde 3-phosphate + H+ + Pyruvate → CO2 + 1-deoxy-D-xylulose 5-phosphate | cytosol | 4.1.3.37 | 457424.5.1778.peg or 457424.5.4150.peg | -
DXPRIr: 1-deoxy-D-xylulose reductoisomerase, reversible | 1-deoxy-D-xylulose 5-phosphate + H+ + NADPH ⇌ 2-C-methyl-D-erythritol 4-phosphate + NADP+ | cytosol | 1.1.1.267 | 457424.5.peg.3902 | -
MEPCT: 2-C-methyl-D-erythritol 4-phosphate cytidylyltransferase | 2-C-methyl-D-erythritol 4-phosphate + CTP + H+ → 4-(cytidine 5-diphospho)-2-C-methyl-D-erythritol + Diphosphate | cytosol | 2.7.7.60 | 457424.5.peg.3717 | -
CDPMEK: 4-(cytidine 5-diphospho)-2-C-methyl-D-erythritol kinase | 4-(cytidine 5-diphospho)-2-C-methyl-D-erythritol + ATP → 2-phospho-4-(cytidine 5-diphospho)-2-C-methyl-D-erythritol + ADP + H+ | cytosol | 2.7.1.148 | 457424.5.peg.1559 | -
MECDPS: 2-C-methyl-D-erythritol 2,4-cyclodiphosphate synthase | 2-phospho-4-(cytidine 5-diphospho)-2-C-methyl-D-erythritol → 2-C-methyl-D-erythritol 2,4-cyclodiphosphate + CMP | cytosol | 4.6.1.12 | 457424.5.peg.4347 | -
MECDPDH2: 2C-methyl-D-erythritol 2,4 cyclodiphosphate dehydratase | 2-C-methyl-D-erythritol 2,4-cyclodiphosphate + NADH → 1-hydroxy-2-methyl-2-(E)-butenyl 4-diphosphate + H2O + NAD+ | cytosol | 1.17.7.1 | 457424.5.peg.4090 | -
DMPPS: 1-hydroxy-2-methyl-2-(E)-butenyl 4-diphosphate reductase (dmpp) | 1-hydroxy-2-methyl-2-(E)-butenyl 4-diphosphate + H+ + NADH → Dimethylallyl diphosphate + H2O + NAD+ | cytosol | 1.17.1.2 | 457424.5.peg.3523 | -
DMPPS2r: 4-hydroxy-3-methylbut-2-enyl diphosphate reductase (NADP), reversible | 1-hydroxy-2-methyl-2-(E)-butenyl 4-diphosphate + H+ + NADPH ⇌ Dimethylallyl diphosphate + H2O + NADP+ | cytosol | 1.17.1.2 | 457424.5.peg.3523 | -
IPDPS: 1-hydroxy-2-methyl-2-(E)-butenyl 4-diphosphate reductase (ipdp) | 1-hydroxy-2-methyl-2-(E)-butenyl 4-diphosphate + H+ + NADH → H2O + Isopentenyl diphosphate + NAD+ | cytosol | 1.17.1.2 | 457424.5.peg.3523 | -
HETT: all-trans-Heptaprenyltransferase | all-trans-Heptaprenyl diphosphate + Isopentenyl diphosphate → all-trans-Octaprenyl diphosphate + Diphosphate | cytosol | 2.5.1.90 | - | -
PREN: prenyl transferase | Farnesyl diphosphate + 4 Isopentenyl diphosphate → all-trans-Heptaprenyl diphosphate + 4 Diphosphate | cytosol | 2.5.1.30 | - | -
IPDPS2: isopentenyl-diphosphateNAD(P)+ oxidoreductase | 1-hydroxy-2-methyl-2-(E)-butenyl 4-diphosphate + H+ + NADPH → H2O + Isopentenyl diphosphate + NADP+ | cytosol | 1.17.1.2 | 457424.5.peg.3523 | -

Genes: 457424.5.peg.1559, 457424.5.peg.3523, 457424.5.peg.3902, 457424.5.1778.peg, 457424.5.4150.peg, 457424.5.peg.4090, 457424.5.peg.4347, 457424.5.peg.3717